Fatty acid metabolism in an organism or community that the file does not name
Subsystem of Tissue (WalhoutLab/eFPA), a genome-scale metabolic model of an organism or community that the file does not name. It holds 68 reactions and 69 genes.

reaction | equation | compartment | EC | gene rule | PMID
DMN0030_I | Palmitoleic acid => | cytosol | - | NA | -
DMN0030_X | Palmitoleic acid => | cytosol | - | NA | -
DMN0031_I | cis-9,10-methylenehexadecanoic acid => | cytosol | - | NA | -
DMN0031_X | cis-9,10-methylenehexadecanoic acid => | cytosol | - | NA | -
DMN0032_I | cis-11,12-methyleneoctadecanoic acid => | cytosol | - | NA | -
DMN0032_X | cis-11,12-methyleneoctadecanoic acid => | cytosol | - | NA | -
RC00238_I | 2 Acetyl-CoA <=> CoA + Acetoacetyl-CoA | cytosol | 2.3.1.9 | T02G5.7_I | -
RC01975_I | H+ + NADH + Acetoacetyl-CoA <=> NAD+ + (S)-3-Hydroxybutanoyl-CoA | cytosol | 1.1.1.35 | F54C8.1_I or ech-8_I or ech-9_I or hacd-1_I | -
RC00238_X | 2 Acetyl-CoA <=> CoA + Acetoacetyl-CoA | cytosol | 2.3.1.9 | T02G5.7_X | -
RC01975_X | H+ + NADH + Acetoacetyl-CoA <=> NAD+ + (S)-3-Hydroxybutanoyl-CoA | cytosol | 1.1.1.35 | F54C8.1_X or ech-8_X or ech-9_X or hacd-1_X | -
RC01280_I | ATP + Hexadecanoate (n-C16:0) + CoA => Diphosphate + Palmitoyl-CoA (n-C16:0CoA) + AMP | cytosol | 6.2.1.3 | acs-2_I or acs-3_I or acs-4_I or acs-5_I or acs-13_I or acs-15_I or acs-17_I or acs-18_I | -
RC01923_I | Palmitoyl-CoA (n-C16:0CoA) + L-Carnitine => CoA + L-Palmitoylcarnitine | cytosol | 2.3.1.21 | cpt-1_I or cpt-3_I or cpt-4_I or cpt-5_I or cpt-6_I | -
RC01280_X | ATP + CoA + Hexadecanoate (n-C16:0) => Diphosphate + Palmitoyl-CoA (n-C16:0CoA) + AMP | cytosol | 6.2.1.3 | acs-2_X or acs-3_X or acs-4_X or acs-5_X or acs-13_X or acs-15_X or acs-17_X or acs-18_X | -
RC01923_X | Palmitoyl-CoA (n-C16:0CoA) + L-Carnitine => CoA + L-Palmitoylcarnitine | cytosol | 2.3.1.21 | cpt-1_X or cpt-3_X or cpt-4_X or cpt-5_X or cpt-6_X | -
RC01704_I | H2O + NAD+ + 15-methylhexadecanal <=> 2 H+ + NADH + Fatty acid (C17:iso) | cytosol | 1.2.1.48 | alh-4_I | -
RCC0102_I | ATP + CoA + Fatty acid (C17:iso) => Diphosphate + Fatty acyl (C17:iso) coa + AMP | cytosol | 6.2.1.3 | acs-2_I or acs-3_I or acs-4_I or acs-5_I or acs-13_I or acs-15_I or acs-17_I or acs-18_I | -
RC01704_X | H2O + NAD+ + 15-methylhexadecanal <=> 2 H+ + NADH + Fatty acid (C17:iso) | cytosol | 1.2.1.48 | alh-4_X | -
RCC0102_X | ATP + CoA + Fatty acid (C17:iso) => Diphosphate + Fatty acyl (C17:iso) coa + AMP | cytosol | 6.2.1.3 | acs-2_X or acs-3_X or acs-4_X or acs-5_X or acs-13_X or acs-15_X or acs-17_X or acs-18_X | -
RC01998_I | H2O + 2 NAD+ + hydroxy alkyl chain <=> 3 H+ + R total 7 + 2 NADH | cytosol | 1.1.1.192 | fard-1_I | -
RC01998_X | H2O + 2 NAD+ + hydroxy alkyl chain <=> 3 H+ + R total 7 + 2 NADH | cytosol | 1.1.1.192 | fard-1_X | -
RCC0055_I | ATP + Dodecanoate (n-C12:0) + CoA => Diphosphate + AMP + Dodecanoyl-CoA (n-C12:0CoA) | cytosol | 6.2.1.3 | acs-2_I or acs-3_I or acs-4_I or acs-5_I or acs-13_I or acs-15_I or acs-17_I or acs-18_I | -
RCC0055_X | ATP + CoA + Dodecanoate (n-C12:0) => Diphosphate + AMP + Dodecanoyl-CoA (n-C12:0CoA) | cytosol | 6.2.1.3 | acs-2_X or acs-3_X or acs-4_X or acs-5_X or acs-13_X or acs-15_X or acs-17_X or acs-18_X | -
RCC0056_I | ATP + tetradecanoate (n-C14:0) + CoA => Diphosphate + Tetradecanoyl-CoA (n-C14:0CoA) + AMP | cytosol | 6.2.1.3 | acs-2_I or acs-3_I or acs-4_I or acs-5_I or acs-13_I or acs-15_I or acs-17_I or acs-18_I | -
RCC0056_X | ATP + CoA + tetradecanoate (n-C14:0) => Diphosphate + Tetradecanoyl-CoA (n-C14:0CoA) + AMP | cytosol | 6.2.1.3 | acs-2_X or acs-3_X or acs-4_X or acs-5_X or acs-13_X or acs-15_X or acs-17_X or acs-18_X | -
RCC0101_I | ATP + CoA + Fatty acid (C15:iso) => Diphosphate + Fatty acyl (C15:iso) coa + AMP | cytosol | 6.2.1.3 | acs-2_I or acs-3_I or acs-4_I or acs-5_I or acs-13_I or acs-15_I or acs-17_I or acs-18_I | -
RCC0101_X | ATP + CoA + Fatty acid (C15:iso) => Diphosphate + Fatty acyl (C15:iso) coa + AMP | cytosol | 6.2.1.3 | acs-2_X or acs-3_X or acs-4_X or acs-5_X or acs-13_X or acs-15_X or acs-17_X or acs-18_X | -
RCC0127_I | ATP + CoA + R total 6 => Diphosphate + R total 6 Coenzyme A + AMP | cytosol | 6.2.1.3 | acs-2_I or acs-3_I or acs-4_I or acs-5_I or acs-13_I or acs-15_I or acs-17_I or acs-18_I | -
RCC0127_X | ATP + CoA + R total 6 => Diphosphate + R total 6 Coenzyme A + AMP | cytosol | 6.2.1.3 | acs-2_X or acs-3_X or acs-4_X or acs-5_X or acs-13_X or acs-15_X or acs-17_X or acs-18_X | -
RCC0128_I | ATP + CoA + R total => Diphosphate + R total Coenzyme A + AMP | cytosol | 6.2.1.3 | acs-2_I or acs-3_I or acs-4_I or acs-5_I or acs-13_I or acs-15_I or acs-17_I or acs-18_I | -
RCC0128_X | ATP + CoA + R total => Diphosphate + R total Coenzyme A + AMP | cytosol | 6.2.1.3 | acs-2_X or acs-3_X or acs-4_X or acs-5_X or acs-13_X or acs-15_X or acs-17_X or acs-18_X | -
RCC0129_I | ATP + CoA + R total 3 position => Diphosphate + R total 3 Coenzyme A + AMP | cytosol | 6.2.1.3 | acs-2_I or acs-3_I or acs-4_I or acs-5_I or acs-13_I or acs-15_I or acs-17_I or acs-18_I | -
RCC0129_X | ATP + CoA + R total 3 position => Diphosphate + R total 3 Coenzyme A + AMP | cytosol | 6.2.1.3 | acs-2_X or acs-3_X or acs-4_X or acs-5_X or acs-13_X or acs-15_X or acs-17_X or acs-18_X | -
RCC0130_I | ATP + Vaccenic acid + CoA => Diphosphate + Vaccenyl coenzyme A + AMP | cytosol | 6.2.1.3 | acs-2_I or acs-3_I or acs-4_I or acs-5_I or acs-13_I or acs-15_I or acs-17_I or acs-18_I | -
RCC0130_X | ATP + CoA + Vaccenic acid => Diphosphate + Vaccenyl coenzyme A + AMP | cytosol | 6.2.1.3 | acs-2_X or acs-3_X or acs-4_X or acs-5_X or acs-13_X or acs-15_X or acs-17_X or acs-18_X | -
RCC0147_I | ATP + Palmitoleic acid + CoA => Diphosphate + Palmitoleyl-coA + AMP | cytosol | 6.2.1.3 | acs-2_I or acs-3_I or acs-4_I or acs-5_I or acs-13_I or acs-15_I or acs-17_I or acs-18_I | -
RCC0147_X | ATP + Palmitoleic acid + CoA => Diphosphate + Palmitoleyl-coA + AMP | cytosol | 6.2.1.3 | acs-2_X or acs-3_X or acs-4_X or acs-5_X or acs-13_X or acs-15_X or acs-17_X or acs-18_X | -
RCC0148_I | ATP + cis-9,10-methylenehexadecanoic acid + CoA => Diphosphate + cis-9,10-methylenehexadecanoyl coa + AMP | cytosol | 6.2.1.3 | acs-2_I or acs-3_I or acs-4_I or acs-5_I or acs-13_I or acs-15_I or acs-17_I or acs-18_I | -
RCC0148_X | ATP + cis-9,10-methylenehexadecanoic acid + CoA => Diphosphate + cis-9,10-methylenehexadecanoyl coa + AMP | cytosol | 6.2.1.3 | acs-2_X or acs-3_X or acs-4_X or acs-5_X or acs-13_X or acs-15_X or acs-17_X or acs-18_X | -
RCC0149_I | ATP + cis-11,12-methyleneoctadecanoic acid + CoA => Diphosphate + cis-11,12-methyleneoctadecanoyl coa + AMP | cytosol | 6.2.1.3 | acs-2_I or acs-3_I or acs-4_I or acs-5_I or acs-13_I or acs-15_I or acs-17_I or acs-18_I | -
RCC0149_X | ATP + cis-11,12-methyleneoctadecanoic acid + CoA => Diphosphate + cis-11,12-methyleneoctadecanoyl coa + AMP | cytosol | 6.2.1.3 | acs-2_X or acs-3_X or acs-4_X or acs-5_X or acs-13_X or acs-15_X or acs-17_X or acs-18_X | -
RCC0150_I | ATP + CoA + R total 2 position => Diphosphate + R total 2 coenzyme A + AMP | cytosol | 6.2.1.3 | acs-2_I or acs-3_I or acs-4_I or acs-5_I or acs-13_I or acs-15_I or acs-17_I or acs-18_I | -
RCC0150_X | ATP + CoA + R total 2 position => Diphosphate + R total 2 coenzyme A + AMP | cytosol | 6.2.1.3 | acs-2_X or acs-3_X or acs-4_X or acs-5_X or acs-13_X or acs-15_X or acs-17_X or acs-18_X | -
RCC0151_I | ATP + CoA + R total 4 position => Diphosphate + R total 4 coenzyme A + AMP | cytosol | 6.2.1.3 | acs-2_I or acs-3_I or acs-4_I or acs-5_I or acs-13_I or acs-15_I or acs-17_I or acs-18_I | -
RCC0151_X | ATP + CoA + R total 4 position => Diphosphate + R total 4 coenzyme A + AMP | cytosol | 6.2.1.3 | acs-2_X or acs-3_X or acs-4_X or acs-5_X or acs-13_X or acs-15_X or acs-17_X or acs-18_X | -
RCC0152_I | ATP + CoA + R total 5 position => Diphosphate + R total 5 coenzyme A + AMP | cytosol | 6.2.1.3 | acs-2_I or acs-3_I or acs-4_I or acs-5_I or acs-13_I or acs-15_I or acs-17_I or acs-18_I | -
RCC0152_X | ATP + CoA + R total 5 position => Diphosphate + R total 5 coenzyme A + AMP | cytosol | 6.2.1.3 | acs-2_X or acs-3_X or acs-4_X or acs-5_X or acs-13_X or acs-15_X or acs-17_X or acs-18_X | -
RM00238_I | 2 Acetyl-CoA <=> CoA + Acetoacetyl-CoA | mitochondrion | 2.3.1.9 | T02G5.7_I or kat-1_I | -
RM01975_I | H+ + NADH + Acetoacetyl-CoA <=> NAD+ + (S)-3-Hydroxybutanoyl-CoA | mitochondrion | 1.1.1.35 | B0272.3_I or F54C8.1_I or ech-8_I | -
RM03026_I | (S)-3-Hydroxybutanoyl-CoA <=> H2O + Crotonoyl-CoA | mitochondrion | 4.2.1.17 | (ech-6_I or ech-7_I) or (ech-1.2_I or ech-1.1_I) or ech-3_I | -
RM01175_I | Butanoyl-CoA + Electron transfer flavoprotein oxidized <=> Crotonoyl-CoA + Electron transfer flavoprotein reduced | mitochondrion | 1.3.8.7, 1.3.8.1 | (acdh-7_I or acdh-8_I or acdh-10_I) or (acdh-1_I or acdh-2_I) | -
RM01282_I | Electron transfer flavoprotein oxidized + Palmitoyl-CoA (n-C16:0CoA) <=> Electron transfer flavoprotein reduced + trans-Hexadec-2-enoyl-CoA | mitochondrion | 1.3.8.7, 1.3.8.9 | (acdh-7_I or acdh-8_I or acdh-10_I) or acdh-12_I | -
RM03777_I | Electron transfer flavoprotein oxidized + Octanoyl-CoA (n-C8:0CoA) <=> Electron transfer flavoprotein reduced + trans-Oct-2-enoyl-CoA | mitochondrion | 1.3.8.7, 1.3.8.1 | (acdh-7_I or acdh-8_I or acdh-10_I) or (acdh-1_I or acdh-2_I) | -
RM03857_I | Electron transfer flavoprotein oxidized + Dodecanoyl-CoA (n-C12:0CoA) <=> Electron transfer flavoprotein reduced + trans-Dodec-2-enoyl-CoA | mitochondrion | 1.3.8.7 | acdh-7_I or acdh-8_I or acdh-10_I | -
RM03990_I | Electron transfer flavoprotein oxidized + Tetradecanoyl-CoA (n-C14:0CoA) <=> Electron transfer flavoprotein reduced + trans-Tetradec-2-enoyl-CoA | mitochondrion | 1.3.8.7, 1.3.8.9 | (acdh-7_I or acdh-8_I or acdh-10_I) or acdh-12_I | -
RM04751_I | Electron transfer flavoprotein oxidized + Hexanoyl-CoA (n-C6:0CoA) <=> Electron transfer flavoprotein reduced + trans-Hex-2-enoyl-CoA | mitochondrion | 1.3.8.7, 1.3.8.1 | (acdh-7_I or acdh-8_I or acdh-10_I) or (acdh-1_I or acdh-2_I) | -
RM04754_I | Electron transfer flavoprotein oxidized + Decanoyl-CoA (n-C10:0CoA) <=> Electron transfer flavoprotein reduced + trans-Dec-2-enoyl-CoA | mitochondrion | 1.3.8.7 | acdh-7_I or acdh-8_I or acdh-10_I | -
RM00238_X | 2 Acetyl-CoA <=> CoA + Acetoacetyl-CoA | mitochondrion | 2.3.1.9 | T02G5.7_X or kat-1_X | -
RM01975_X | H+ + NADH + Acetoacetyl-CoA <=> NAD+ + (S)-3-Hydroxybutanoyl-CoA | mitochondrion | 1.1.1.35 | B0272.3_X or F54C8.1_X or ech-8_X | -
RM03026_X | (S)-3-Hydroxybutanoyl-CoA <=> H2O + Crotonoyl-CoA | mitochondrion | 4.2.1.17 | (ech-6_X or ech-7_X) or (ech-1.2_X or ech-1.1_X) or ech-3_X | -
RM01175_X | Butanoyl-CoA + Electron transfer flavoprotein oxidized <=> Crotonoyl-CoA + Electron transfer flavoprotein reduced | mitochondrion | 1.3.8.7, 1.3.8.1 | (acdh-7_X or acdh-8_X or acdh-10_X) or (acdh-1_X or acdh-2_X) | -
RM01282_X | Electron transfer flavoprotein oxidized + Palmitoyl-CoA (n-C16:0CoA) <=> Electron transfer flavoprotein reduced + trans-Hexadec-2-enoyl-CoA | mitochondrion | 1.3.8.7, 1.3.8.9 | (acdh-7_X or acdh-8_X or acdh-10_X) or acdh-12_X | -
RM03777_X | Electron transfer flavoprotein oxidized + Octanoyl-CoA (n-C8:0CoA) <=> Electron transfer flavoprotein reduced + trans-Oct-2-enoyl-CoA | mitochondrion | 1.3.8.7, 1.3.8.1 | (acdh-7_X or acdh-8_X or acdh-10_X) or (acdh-1_X or acdh-2_X) | -
RM03857_X | Electron transfer flavoprotein oxidized + Dodecanoyl-CoA (n-C12:0CoA) <=> Electron transfer flavoprotein reduced + trans-Dodec-2-enoyl-CoA | mitochondrion | 1.3.8.7 | acdh-7_X or acdh-8_X or acdh-10_X | -
RM03990_X | Electron transfer flavoprotein oxidized + Tetradecanoyl-CoA (n-C14:0CoA) <=> Electron transfer flavoprotein reduced + trans-Tetradec-2-enoyl-CoA | mitochondrion | 1.3.8.7, 1.3.8.9 | (acdh-7_X or acdh-8_X or acdh-10_X) or acdh-12_X | -
RM04751_X | Electron transfer flavoprotein oxidized + Hexanoyl-CoA (n-C6:0CoA) <=> Electron transfer flavoprotein reduced + trans-Hex-2-enoyl-CoA | mitochondrion | 1.3.8.7, 1.3.8.1 | (acdh-7_X or acdh-8_X or acdh-10_X) or (acdh-1_X or acdh-2_X) | -
RM04754_X | Electron transfer flavoprotein oxidized + Decanoyl-CoA (n-C10:0CoA) <=> Electron transfer flavoprotein reduced + trans-Dec-2-enoyl-CoA | mitochondrion | 1.3.8.7 | acdh-7_X or acdh-8_X or acdh-10_X | -
RM01923_I | CoA + L-Palmitoylcarnitine => Palmitoyl-CoA (n-C16:0CoA) + L-Carnitine | mitochondrion | 2.3.1.21 | cpt-2_I | -
RM01923_X | CoA + L-Palmitoylcarnitine => Palmitoyl-CoA (n-C16:0CoA) + L-Carnitine | mitochondrion | 2.3.1.21 | cpt-2_X | -